AGORA2 Blautia torques ERR2230088, a genome-scale metabolic model of Blautia torques ERR2230088: subsystems with one or two reactions

Aminobenzoate degradation
- 4-nitrophenyl phosphate(2-) + H2O → H+ + phosphate + 4-Hydroxynitrobenzene, p-Nitrophenol in the cytosol. 4-Nitrophenyl phosphate phosphohydrolase (EC 3.1.3.1, 3.1.3.2, 3.1.3.41), encoded by ERR2230088.contigs.RAST.CDS.1908.

Fatty acid oxidation
- acyl carrier protein + Acetyl-CoA ⇌ Acetyl-ACP + CoA in the cytosol. Acetyl Coenzyme A Acp Transacylase (EC 2.3.1.38), encoded by ERR2230088.contigs.RAST.CDS.1974 and ERR2230088.contigs.RAST.CDS.1979.
- acyl carrier protein + Malonyl-CoA ⇌ CoA + Malonyl-[acyl-carrier protein] in the cytosol. Malonyl Coenzyme A-Acp Transacylase (EC 2.3.1.85), encoded by ERR2230088.contigs.RAST.CDS.1976.

Beta-alanine metabolism
- L-aspartate + H+ → beta-alanine + CO2 in the cytosol. Aspartate 1-Decarboxylase (EC 4.1.1.11, 4.1.1.15), encoded by ERR2230088.contigs.RAST.CDS.1302.

Biotin metabolism
- Holocarboxylase (biotin covalent bound to Lys residue of apoC) + ATP + Bicarbonate → ADP + Carboxybiotin-carboxyl-carrier protein + H+ + phosphate in the cytosol. biotin-carboxyl-carrier-protein:carbon-dioxide ligase (ADP-forming), encoded by ERR2230088.contigs.RAST.CDS.1754 and ERR2230088.contigs.RAST.CDS.1971 and unknown gene and ERR2230088.contigs.RAST.CDS.1973.

tRNA Charging
- L-Glutamyl-tRNA(Glu) + H+ + NADPH → L-Glutamate 1-semialdehyde + NADP+ + tRNA (Glu) in the cytosol. glutamyl-tRNA reductase (EC 1.2.1.70), no gene assigned.
- ATP + L-glutamate + tRNA (Glu) → AMP + L-Glutamyl-tRNA(Glu) + Diphosphate in the cytosol. Glutamyl-tRNA synthetase (EC 6.1.1.17), encoded by ERR2230088.contigs.RAST.CDS.1346.

Tetrahydrobiopterin metabolism
- GTP + H2O → 7,8-dihydroneopterin 3-triphosphate(4-) + Formate + H+ in the cytosol. GTP Cyclohydrolase I (EC 3.5.4.16), encoded by ERR2230088.contigs.RAST.CDS.2565.

Miscellaneous
- CO2 + H2O ⇌ H+ + Bicarbonate in the cytosol. Carboxylic Acid Dissociation (EC 4.2.1.1), no gene assigned.

Biosynthesis of siderophore group nonribosomal peptides
- H2O + Isochorismate → 2,3-Dihydro-2,3-dihydroxybenzoate + Pyruvate in the cytosol. isochorismatase (EC 3.3.2.1), encoded by ERR2230088.contigs.RAST.CDS.48.

Squalene and cholesterol synthesis
- Isopentenyl diphosphate ⇌ Dimethylallyl diphosphate in the cytosol. Isopentenyl-Diphosphate D-Isomerase (EC 5.3.3.2), encoded by ERR2230088.contigs.RAST.CDS.285.

Oxidative phosphorylation
- H2O + Diphosphate → H+ + 2 phosphate in the cytosol. Inorganic Diphosphatase (EC 3.6.1.1), encoded by ERR2230088.contigs.RAST.CDS.2450 or ERR2230088.contigs.RAST.CDS.1699.

Selenoamino acid metabolism
- ATP + H2O + Selenide → AMP + phosphate + Selenophosphate in the cytosol. Selenophosphate Synthase (EC 2.7.9.3), encoded by ERR2230088.contigs.RAST.CDS.1961.

ROS detoxification
- Hydrogen peroxide + Reduced thioredoxin → 2 H2O + Oxidized thioredoxin in the cytosol. hydrogen peroxide reductase (thioredoxin) (EC 1.11.1.7), encoded by ERR2230088.contigs.RAST.CDS.309.

Sulfur metabolism
- H+ + NADPH + Oxidized thioredoxin ⇌ NADP+ + Reduced thioredoxin in the cytosol. Thioredoxin reductase (EC 1.8.1.9), encoded by ERR2230088.contigs.RAST.CDS.215 or ERR2230088.contigs.RAST.CDS.281.